Pathway: Starch and sucrose metabolism - Pseudomonas sp. J380
KEGG pathway pssj00500
Organism: Pseudomonas sp. J380
Genes are placed on KEGG's reference pathway by orthology. The organism may not use every step.
Only part of this genome's gene assignments is listed here.
Class: Metabolism > Carbohydrate metabolism

## Reactions
ADP-glucose => Amylose. ADP-glucose + Amylose <=> ADP + Amylose (R02421, EC 2.4.1.21). Catalysed by starch synthase: glgA (FXO12_04150).
Starch => D-Glucose 1-phosphate. Starch + Orthophosphate <=> Amylose + D-Glucose 1-phosphate (R02111, EC 2.4.1.1). Catalysed by 4-alpha-glucanotransferase: malQ (FXO12_04140).
Maltose => D-Glucose + Amylose. Amylose + n D-Glucose <=> n Maltose (R05196, EC 2.4.1.25). Catalysed by 4-alpha-glucanotransferase: malQ.
